# Bacterial secretion system - Bradyrhizobium sp. BF49
KEGG pathway brad03070
Organism: Bradyrhizobium sp. BF49 (Prokaryotes > Bacteria > Alphaproteobacteria > Bradyrhizobium)
Genes are placed on KEGG's reference pathway by orthology. The organism may not use every step.
Class: Environmental Information Processing > Membrane transport

Genes
BF49_1658: Type I secretion outer membrane protein TolC precursor [K12340]
BF49_7038: Type I secretion outer membrane protein TolC precursor [K12340]
BF49_0957: HlyD family secretion protein [K11003]
BF49_0958: cyclolysin secretion ATPbinding protein [K11004]
BF49_2584: General secretion pathway protein [K02453]
BF49_2580: General secretion pathway protein F [K02455]
BF49_2582: General secretion pathway protein K [K02460]
BF49_2578: hypothetical protein [K02462]
BF49_2581: General secretion pathway protein E [K02454; EC 7.4.2.8]
BF49_5948: Proteinexport membrane protein SecD TC 3A511 [K03072]
BF49_6801: Proteinexport membrane protein SecD TC 3A511 [K03072]
BF49_6802: Proteinexport membrane protein SecF TC 3A511 [K03074]
BF49_6211: Preprotein translocase subunit SecE TC 3A511 [K03073]
BF49_6740: Preprotein translocase subunit SecG TC 3A511 [K03075]
BF49_6251: Preprotein translocase secY subunit TC 3A511 [K03076]
BF49_6800: Preprotein translocase subunit YajC TC 3A511 [K03210]
BF49_3475: Inner membrane protein translocase component YidC long form [K03217]
BF49_0577: Protein export cytoplasm protein SecA ATPase RNA helicase TC 3A511 [K03070; EC 7.4.2.8]
BF49_0384: Signal recognition particle receptor protein FtsY alpha subunit TC 3A511 [K03110]
BF49_0202: Protein export cytoplasm chaperone protein SecB maintains protein to be exported in unfolded state [K03071]
BF49_0375: Signal recognition particle subunit Ffh SRP54 TC 3A511 [K03106; EC 3.6.5.4]
BF49_6790: Twinarginine translocation protein TatA [K03116]
BF49_6791: Twinarginine translocation protein TatB [K03117]
BF49_6792: Twinarginine translocation protein TatC [K03118]
